Pathway: Degradation of flavonoids - Cellulomonas sp. JZ18
KEGG pathway cej00946
Organism: Cellulomonas sp. JZ18 (Prokaryotes > Bacteria > Actinomycetota > Cellulomonas)
Derived from the reference map by orthology, which does not show that the pathway is active here.
Only part of this genome's gene assignments is listed here.
Class: Metabolism > Biosynthesis of other secondary metabolites

Flavonoids are polyphenolic compounds with the C6-C3-C6 skeleton structure. Natural flavonoids, including their O-glycoside and C-glycoside forms, are synthesized as plant secondary metabolites and thus ubiquitously found in foods of plant origin. Because of the potential health benefits of dietary flavonoids, there has been much interest in characterizing the involvement of gut microbiome and identifying key metabolites and their interactions. For example, equol metabolized from soy products is known to have estrogenic activity.

## Reactions
  Daidzin => Daidzein. Daidzin + H2O <=> Daidzein + beta-D-Glucose (R13051, EC 3.2.1.21). Catalysed by beta-glucosidase: GC089_16300; beta-glucosidase: GC089_13195.
  Genistin => Genistein. Genistin + H2O <=> Genistein + beta-D-Glucose (R13052, EC 3.2.1.21). Catalysed by beta-glucosidase: GC089_16300; beta-glucosidase: GC089_13195.
  Isoquercitrin => Quercetin. Isoquercitrin + H2O <=> Quercetin + beta-D-Glucose (R13065, EC 3.2.1.21). Catalysed by beta-glucosidase: GC089_16300; beta-glucosidase: GC089_13195.
  Naringenin 7-O-beta-D-glucoside => Naringenin. Naringenin 7-O-beta-D-glucoside + H2O <=> Naringenin + beta-D-Glucose (R13081, EC 3.2.1.21). Catalysed by beta-glucosidase: GC089_16300; beta-glucosidase: GC089_13195.
